Sulfur Metabolism (Isethionate) (PW457064)

Organism: Escherichia coli O157:H7 str. TW14359
Category: Metabolic
Propagated by homology from PW000926

Description:
The sulfur metabolism pathway starts in three possible ways. The first is the uptake of sulfate through an active transport reaction via a sulfate transport system containing an ATP-binding protein which hydrolyses ATP. Sulfate is converted by the sulfate adenylyltransferase enzymatic complex to adenosine phosphosulfate through the addition of adenine from a molecule of ATP, along with one phosphate group. Adenosine phosphosulfate is further converted to phoaphoadenosine phosphosulfate through an ATP hydrolysis and dehydrogenation reaction by the adenylyl-sulfate kinase. Phoaphoadenosine phosphosulfate is finally dehydrogenated and converted to sulfite by phosphoadenosine phosphosulfate reductase. This reaction requires magnesium, and adenosine 3',5'-diphosphate is the bi-product. A thioredoxin is also oxidized. Sulfite can also be produced from the dehydrogenation of cyanide along with the conversion of thiosulfate to thiocyanate by the thiosulfate sulfurtransferase enzymatic complex. Sulfite next undergoes a series of reactions that lead to the production of pyruvic acid, which is a precursor for pathways such as gluconeogenesis. The first reaction in this series is the conversion of sulfite to hydrogen sulfide through hygrogenation and the deoxygenation of sulfite to form a water molecule. The reaction is catalyzed by the sulfite reductase [NADPH] flavoprotein alpha and beta components. Siroheme, 4Fe-4S, flavin mononucleotide, and FAD function as cofactors or prosthetic groups. Hydrogen sulfide next undergoes dehydrogenation in a reversible reaction to form L-Cysteine and acetic acid, via the cysteine synthase complex and the coenzyme pyridoxal 5'-phosphate. L-Cysteine is dehydrogenated and converted to 2-aminoacrylic acid (a bronsted acid) and hydrogen sulfide(which may be reused) by a larger enzymatic complex composed of cysteine synthase A/B, protein malY, cystathionine-β-lyase, and tryptophanase, along with the coenzyme pyridoxal 5'-phosphate. 2-aminoacrylic acid isomerizes to 2-iminopropanoate, which along with a water molecule and a hydrogen ion is lastly converted to pyruvic acid and ammonium in a spontaneous fashion. The second possible initial starting point for sulfur metabolism is the import of taurine(an alternate sulfur source) into the cytoplasm via the taurine ABC transporter complex. Taurine, oxoglutaric acid, and oxygen are converted to sulfite by the alpha-ketoglutarate-dependent taurine dioxygenase. Carbon dioxide, succinic acid, and aminoacetaldehyde are bi-products of this reaction. Sulfite next enters pyruvic acid synthesis as already described. The third variant of sulfur metabolism starts with the import of an alkyl sulfate, in this case 1-butanesulfonate, into the cytoplasm via an aliphatic sulfonate ABC transporter complex which hydrolyses ATP. 1-butanesulfonate is dehydrogenated and along with oxygen is converted to sulfite and betaine aldehyde by the FMNH2-dependent alkanesulfonate monooxygenase enzyme. Water and flavin mononucleotide(which is used in a subsequent reaction as a prosthetic group) are also produced. Sulfite is next converted to pyruvic acid by the process already described.